De Novo Triacylglycerol Biosynthesis TG(20:1(11Z)/18:0/20:1(11Z)) (SMP0022614, PW023489)

Organism: Homo sapiens
Category: Metabolic

Description:
A triglyceride (TG, triacylglycerol, TAG, or triacylglyceride) is an ester derived from glycerol and three fatty acids. Triglycerides are the main constituents of body fat in humans and other animals, as well as vegetable fat. They are also present in the blood to enable the bidirectional transference of adipose fat and blood glucose from the liver, and are a major component of human skin oils. (Wikipedia) De novo biosynthesis of triglycerides is also known as the phosphatidic acid pathway, and it is mainly associated with the liver and adipose tissue. All membrane-localized enzymes are coloured dark green in the image. First, dihydroxyacetone phosphate (or glycerone phosphate) from glycolysis is used by the cytosolic enzyme glycerol-3-phosphate dehydrogenase [NAD(+)] to synthesize sn-glycerol 3-phosphate. Second, the mitochondrial outer membrane enzyme glycerol-3-phosphate acyltransferase esterifies an acyl-group to the sn-1 position of sn-glycerol 3-phosphate to form 1-acyl-sn-glycerol 3-phosphate (lysophosphatidic acid or LPA). The next three steps are localized to the endoplasmic reticulum membrane. The enzyme 1-acyl-sn-glycerol-3-phosphate acyltransferase converts LPA into phosphatidic acid (1,2-diacyl-sn-glycerol 3-phosphate) by esterifying an acyl-group to the sn-2 position of the glycerol backbone. Next, magnesium-dependent phosphatidate phosphatase catalyzes the conversion of phosphatidic acid into diacylglycerol. Last, the enzyme diacylglycerol O-acyltransferase synthesizes triacylglycerol from diacylglycerol and a fatty acyl-CoA.

Proteins:
Glycerol-3-phosphate acyltransferase 1, mitochondrial (GPAM, Q9HCL2); Glycerol-3-phosphate dehydrogenase [NAD(+)], cytoplasmic (GPD1, P21695); 1-acyl-sn-glycerol-3-phosphate acyltransferase alpha (AGPAT1, Q99943); Diacylglycerol O-acyltransferase 1 (DGAT1, O75907); Phosphatidate phosphatase LPIN1 (LPIN1, Q14693)

Metabolites:
Coenzyme A; DG(20:1(11Z)/18:0/0:0); Dihydroxyacetone phosphate; Glycerol 3-phosphate; Gondoyl-CoA; Hydrogen Ion; LPA(20:1(11Z)/0:0); NAD; NADH; PA(20:1(11Z)/18:0); Phosphate; Stearoyl-CoA; TG(20:1(11Z)/18:0/20:1(11Z)); Water

Reactions:
1. NADH + Dihydroxyacetone phosphate + Hydrogen Ion => NAD + Glycerol 3-phosphate; catalysed by Glycerol-3-phosphate dehydrogenase [NAD(+)], cytoplasmic (GPD1)
2. Gondoyl-CoA + Glycerol 3-phosphate => Coenzyme A + LPA(20:1(11Z)/0:0); catalysed by Glycerol-3-phosphate acyltransferase 1, mitochondrial (GPAM)
3. Stearoyl-CoA + LPA(20:1(11Z)/0:0) => Coenzyme A + PA(20:1(11Z)/18:0); catalysed by 1-acyl-sn-glycerol-3-phosphate acyltransferase alpha (AGPAT1)
4. Water + PA(20:1(11Z)/18:0) => DG(20:1(11Z)/18:0/0:0) + Phosphate; catalysed by Phosphatidate phosphatase LPIN1 (LPIN1)
5. Gondoyl-CoA + DG(20:1(11Z)/18:0/0:0) => Coenzyme A + TG(20:1(11Z)/18:0/20:1(11Z)); catalysed by Diacylglycerol O-acyltransferase 1 (DGAT1)

Linked pathways:
Glycolysis via Dihydroxyacetone phosphate

References:
PMID 18238778, PMID 21873652, PMID 16214399, PMID 8944226, PMID 24549054, PMID 7772607, PMID 14702039, PMID 17974005